Reactions with no subsystem in Lachnospiraceae bacterium hRUG904 / Clostridiales bacterium RUG495 / [Clostridium] sp. CAG:127 (metagenomic species pangenome msp_0039) (part 2 of 3)
Subsystem of Gut microbiome atlas model msp_0039, a genome-scale metabolic model of Lachnospiraceae bacterium hRUG904 / Clostridiales bacterium RUG495 / [Clostridium] sp. CAG:127 (metagenomic species pangenome msp_0039). It holds 543 reactions.

- Glycerol-3-phosphate + Palmitoyl-ACP → ACP + 1-hexadecanoyl-sn-glycerol 3-phosphate in the cytosol. glycerol-3-phosphate acyltransferase (C16:0) (EC 2.3.1.15), no gene assigned.
- Palmitoyl-ACP + 1-hexadecanoyl-sn-glycerol 3-phosphate → ACP + 1,2-dihexadecanoyl-sn-glycerol 3-phosphate in the cytosol. 1-hexadecanoyl-sn-glycerol 3-phosphate O-acyltransferase (n-C16:0) (EC 2.3.1.51), no gene assigned.
- H2O + 1-hexadecanoyl-sn-glycerol 3-phosphate → H+ + Glycerol-3-phosphate + Palmitate in the cytosol. Lysophospholipase L1 (2-acylglycerophosphotidate, n-C16:0) (periplasm) (EC 3.1.1.5), no gene assigned.
- Glycerol-3-phosphate + Hexadecenoyl-ACP → ACP + 1-hexadec-9-enoyl-sn-glycerol 3-phosphate in the cytosol. glycerol-3-phosphate acyltransferase (C16:1) (EC 2.3.1.15), no gene assigned.
- Hexadecenoyl-ACP + 1-hexadec-9-enoyl-sn-glycerol 3-phosphate → ACP + 1,2-dihexadec-9-enoyl-sn-glycerol 3-phosphate in the cytosol. 1-hexadec-7-enoyl-sn-glycerol 3-phosphate O-acyltransferase (n-C16:1) (EC 2.3.1.51), no gene assigned.
- H2O + 1-hexadec-9-enoyl-sn-glycerol 3-phosphate → H+ + Glycerol-3-phosphate + hexadecenoate in the cytosol. Lysophospholipase L1 (2-acylglycerophosphotidate, n-C16:1) (periplasm) (EC 3.1.1.5), no gene assigned.
- Glycerol-3-phosphate + Octadecanoyl-ACP → ACP + 1-octadecanoyl-sn-glycerol 3-phosphate in the cytosol. glycerol-3-phosphate acyltransferase (C18:0) (EC 2.3.1.15), no gene assigned.
- Octadecanoyl-ACP + 1-octadecanoyl-sn-glycerol 3-phosphate → ACP + 1,2-dioctadecanoyl-sn-glycerol 3-phosphate in the cytosol. 1-octadecanoyl-sn-glycerol 3-phosphate O-acyltransferase (n-C18:0) (EC 2.3.1.51), no gene assigned.
- H2O + 1-octadecanoyl-sn-glycerol 3-phosphate → H+ + Glycerol-3-phosphate + ocdca in the cytosol. Lysophospholipase L1 (2-acylglycerophosphotidate, n-C18:0) (periplasm) (EC 3.1.1.5), no gene assigned.
- Glycerol-3-phosphate + Palmitoyl-CoA → CoA + 1-hexadecanoyl-sn-glycerol 3-phosphate in the cytosol. palmitoyl-glycerol-3-phosphate O-acyltransferase (EC 2.3.1.15), no gene assigned.
- Palmitoyl-CoA + 1-hexadecanoyl-sn-glycerol 3-phosphate → CoA + 1,2-dihexadecanoyl-sn-glycerol 3-phosphate in the cytosol. palmitoyl-1-acylglycerol-3-phosphate O-acyltransferase (EC 2.3.1.51), no gene assigned.
- Glycerol-3-phosphate + fa11coa → CoA + 1-isoheptadecanoyl-sn-glycerol 3-phosphate in the cytosol. isoheptadecanoyl-glycerol-3-phosphate O-acyltransferase (EC 2.3.1.15), no gene assigned.
- fa11coa + 1-isoheptadecanoyl-sn-glycerol 3-phosphate → CoA + 1,2-diisoheptadecanoyl-sn-glycerol 3-phosphate in the cytosol. isoheptadecanoyl-1-acylglycerol-3-phosphate O-acyltransferase (EC 2.3.1.51), no gene assigned.
- Glycerol-3-phosphate + fa12coa → CoA + 1-anteisoheptadecanoyl-sn-glycerol 3-phosphate in the cytosol. anteisoheptadecanoyl-glycerol-3-phosphate O-acyltransferase (EC 2.3.1.15), no gene assigned.
- fa12coa + 1-anteisoheptadecanoyl-sn-glycerol 3-phosphate → CoA + 1,2-dianteisoheptadecanoyl-sn-glycerol 3-phosphate in the cytosol. anteisoheptadecanoyl-1-acylglycerol-3-phosphate O-acyltransferase (EC 2.3.1.51), no gene assigned.
- Glycerol-3-phosphate + fa1coa → CoA + 1-isotetradecanoyl-sn-glycerol 3-phosphate in the cytosol. isotetradecanoyl-glycerol-3-phosphate O-acyltransferase (EC 2.3.1.15), no gene assigned.
- fa1coa + 1-isotetradecanoyl-sn-glycerol 3-phosphate → CoA + 1,2-diisotetradecanoyl-sn-glycerol 3-phosphate in the cytosol. isotetradecanoyl-1-acylglycerol-3-phosphate O-acyltransferase (EC 2.3.1.51), no gene assigned.
- Glycerol-3-phosphate + fa3coa → CoA + 1-isopentadecanoyl-sn-glycerol 3-phosphate in the cytosol. isopentadecanoyl-glycerol-3-phosphate O-acyltransferase (EC 2.3.1.15), no gene assigned.
- fa3coa + 1-isopentadecanoyl-sn-glycerol 3-phosphate → CoA + 1,2-diisopentadecanoyl-sn-glycerol 3-phosphate in the cytosol. isopentadecanoyl-1-acylglycerol-3-phosphate O-acyltransferase (EC 2.3.1.51), no gene assigned.
- Glycerol-3-phosphate + fa4coa → CoA + 1-anteisopentadecanoyl-sn-glycerol 3-phosphate in the cytosol. anteisopentadecanoyl-glycerol-3-phosphate O-acyltransferase (EC 2.3.1.15), no gene assigned.
- fa4coa + 1-anteisopentadecanoyl-sn-glycerol 3-phosphate → CoA + 1,2-dianteisopentadecanoyl-sn-glycerol 3-phosphate in the cytosol. anteisopentadecanoyl-1-acylglycerol-3-phosphate O-acyltransferase (EC 2.3.1.51), no gene assigned.
- Glycerol-3-phosphate + fa6coa → CoA + 1-isohexadecanoyl-sn-glycerol 3-phosphate in the cytosol. isohexadecanoyl-glycerol-3-phosphate O-acyltransferase (EC 2.3.1.15), no gene assigned.
- fa6coa + 1-isohexadecanoyl-sn-glycerol 3-phosphate → CoA + 1,2-diisohexadecanoyl-sn-glycerol 3-phosphate in the cytosol. isohexadecanoyl-1-acylglycerol-3-phosphate O-acyltransferase (EC 2.3.1.51), no gene assigned.
- ATP + CoA + H+ + ocdca → PPi + AMP + strcoa in the cytosol. fatty-acid-CoA ligase (octadecanoate transport via vectoral Co-A coupling) (EC 6.2.1.3), no gene assigned.
- strcoa + 1-octadecanoyl-sn-glycerol 3-phosphate → CoA + 1,2-dioctadecanoyl-sn-glycerol 3-phosphate in the cytosol. stearoyl-1-acylglycerol-3-phosphate O-acyltransferase (EC 2.3.1.51), no gene assigned.
- ATP + CoA + H+ + hexadecenoate → PPi + AMP + Hexadecenoyl-CoA in the cytosol. fatty-acid-CoA ligase (hexadecenoate transport via vectoral Co-A coupling) (EC 6.2.1.3), no gene assigned.
- Myristoyl-CoA + 1-tetradecanoyl-sn-glycerol 3-phosphate → CoA + 1,2-ditetradecanoyl-sn-glycerol 3-phosphate in the cytosol. myristoyl-1-acylglycerol-3-phosphate O-acyltransferase (EC 2.3.1.51), no gene assigned.
- ATP + CoA + H+ + octadecenoate → PPi + AMP + Octadecenoyl-CoA in the cytosol. fatty-acid-CoA ligase (octadecenoate transport via vectoral Co-A coupling) (EC 6.2.1.3), no gene assigned.
- H2O + 1-tetradec-7-enoyl-sn-glycerol 3-phosphate → H+ + Glycerol-3-phosphate + tetradecenoate in the cytosol. Lysophospholipase L1 (2-acylglycerophosphotidate, n-C14:1) (periplasm) (EC 3.1.1.5), no gene assigned.
- ATP + CoA + H+ + tetradecenoate → PPi + AMP + Tetradecenoyl-CoA in the cytosol. fatty-acid-CoA ligase (tetradecenoate transport via vectoral Co-A coupling) (EC 6.2.1.3), no gene assigned.
- Dodecanoyl-ACP + 1-dodecanoyl-sn-glycerol 3-phosphate → ACP + 1,2-didodecanoyl-sn-glycerol 3-phosphate in the cytosol. 1-tetradecanoyl-sn-glycerol 3-phosphate O-acyltransferase (n-C12:0) (EC 2.3.1.51), no gene assigned.
- H2O + 1-dodecanoyl-sn-glycerol 3-phosphate → H+ + Glycerol-3-phosphate + ddca in the cytosol. Lysophospholipase L1 (2-acylglycerophosphotidate, n-C12:0) (periplasm) (EC 3.1.1.5), no gene assigned.
- ATP + CoA + H+ + ddca → PPi + AMP + Lauroyl-CoA in the cytosol. fatty-acid-CoA ligase (dodecanoate transport via vectoral Co-A coupling) (EC 6.2.1.3), no gene assigned.
- H2O + Glycerone-phosphate → Phosphate + H+ + Glycerone in the cytosol. Glycerone phosphate phosphohydrolase (alkaline optimum) (EC 3.1.3.1), no gene assigned.
- 2 S + Dethiobiotin → BIOT + H2S in the cytosol. Dethiobiotin:sulfur sulfurtransferase (EC 2.8.1.6), no gene assigned.
- ATP + H+ + BIOT + Apo-[acetyl-CoA carboxylase] → PPi + AMP + Holo-[acetyl-CoA carboxylase] in the cytosol. Biotin:apo-[acetyl-CoA:carbondioxide ligase (ADP-forming)] ligase (EC 6.3.4.15), no gene assigned.
- H2O + sn-glycero-3-Phospho-1-inositol → Glycerol-3-phosphate + L-Inositol in the cytosol. sn-Glycero-3-phospho-1-inositol glycerophosphohydrolase (EC 3.1.4.44, 3.1.4.46), no gene assigned.
- H2O + Arylsulfate → Sulfate + H+ + Phenol in the cytosol. Phenol sulfate sulfohydrolase (EC 3.1.6.1), no gene assigned.
- H2O + ATP + GTP + Sulfate → Phosphate + PPi + GDP + APS in the cytosol. Sulfate adenyltransferase (EC 2.7.7.4), no gene assigned.
- APS + trdrd → AMP + Sulfite + trdox in the cytosol. APSPTi (EC 1.8.4.10), no gene assigned.
- H2O + trdox + Peptide-L-methionine ⇌ trdrd + Peptide-L-methionine (S)-S-oxide in the cytosol. peptide-L-methionine:thioredoxin-disulfide S-oxidoreductase (EC 1.8.4.11), no gene assigned.
- H2S2O3 + O-Acetyl-L-serine + trdrd → Acetate + Sulfite + L-Cysteine + trdox in the cytosol. cysteine synthase (Thiosulfate) (EC 4.2.99.8, 2.5.1.47, 2.5.1.49), no gene assigned.
- Selenocysteine + O-Acetylhomoserine ⇌ Acetate + H+ + Selenocystathionine in the cytosol. O-Acetylhomoserine succinate-lyase (adding cysteine) (EC 2.5.1.48), no gene assigned.
- H2O + Selenocystathionine ⇌ NH3 + 2-Oxobutyrate + Selenocysteine in the cytosol. Selenocystathionine Lysteine-lyase (deaminating) (EC 4.4.1.1), no gene assigned.
- Succinate + Cystathionine ⇌ L-Cysteine + O-Succinyl-L-homoserine in the cytosol. O-Succinyl-L-homoserine succinate-lyase (adding cysteine) (EC 2.5.1.48, 4.2.99.9), no gene assigned.
- H2O + L-Methionine + trdox ⇌ trdrd + L-Methionine (S)-S-oxide in the cytosol. L-methionine:thioredoxin-disulfide S-oxidoreductase (EC 1.8.4.11, 1.8.4.13), no gene assigned.
- trdrd + Ribonucleoside diphosphate → H2O + 2'-Deoxyribonucleoside diphosphate + trdox in the cytosol. 2'-Deoxyribonucleoside diphosphate:oxidized-thioredoxin (EC 1.17.4.1), no gene assigned.
- H2O + trdox + Peptide-L-methionine ⇌ trdrd + Peptide-L-methionine (R)-S-oxide in the cytosol. peptide-methionine:thioredoxin-disulfide S-oxidoreductase (EC 1.8.4.12), no gene assigned.
- Ribonucleoside triphosphate + trdrd → H2O + 2'-Deoxyribonucleoside triphosphate + trdox in the cytosol. 2'-Deoxyribonucleoside triphosphate:oxydized-thioredoxin (EC 1.17.4.2), no gene assigned.
- H2O + S-Ribosylhomocysteine → D-Ribose + Homocysteine in the cytosol. S-(5-deoxy-D-ribos-5-yl)-L-homocysteine homocysteine-lyase (EC 4.4.1.21), no gene assigned.
- Citrate ⇌ Isocitrate in the cytosol. citrate hydro-lyase (EC 4.2.1.3), no gene assigned.
- ATP + CELB → ADP + cellobiose 6-phoshate in the cytosol. ATP:cellobiose 6-phosphotransferase (EC 2.7.1.85), no gene assigned.
- H2O + cellobiose 6-phoshate → D-Glucose + D-glucose-6-phosphate in the cytosol. 6-Phospho-beta-D-glucosyl-(1,4)-D-gluxose glucohydrolase (EC 3.2.1.86), no gene assigned.
- Maltose + Maltohexaose ⇌ D-Glucose + Maltoheptaose in the cytosol. Amylomaltase (maltohexaose) (EC 2.4.1.25), no gene assigned.
- ATP + D-Glucose → ADP + beta-D-Glucose 6-phosphate in the cytosol. Glucokinase (EC 2.7.1.2), no gene assigned.
- H2O + alpha-Methyl-D-glucoside ⇌ D-Glucose + Methanol in the cytosol. beta-glucosidase (methyl-alpha-D-glucoside) (EC 3.2.1.21), no gene assigned.
- H2O + beta-Methylglucoside ⇌ D-Glucose + Methanol in the cytosol. beta-glucosidase (EC 3.2.1.21), no gene assigned.
- H2O + Protein glutamate methyl ester ⇌ H+ + Methanol + Protein glutamate in the cytosol. Protein-L-glutamate-O4-methyl-ester acylhydrolase (EC 3.1.1.61), no gene assigned.
- S-Adenosyl-L-methionine + Protein glutamate → S-Adenosyl-homocysteine + Protein glutamate methyl ester in the cytosol. S-Adenosyl-L-methionine:protein-L-glutamate O-methyltransferase (EC 2.1.1.80), no gene assigned.
- H2O + alpha-D-Glucuronoside → Alcohol + Glucuronate in the cytosol. alpha-D-Glucosiduronate glucuronohydrolase (EC 3.2.1.139), no gene assigned.
- H2O + Lactose-6-phosphate → Phosphate + H+ + LACT in the cytosol. Lactose 6-phosphate galactohydrolase (EC 3.2.1.23), no gene assigned.
- H2O + LACT → D-Glucose + Galactose in the cytosol. Lactose galactohydrolase (EC 3.2.1.108, 3.2.1.23), no gene assigned.
- beta D-Galactose ⇌ Galactose in the cytosol. aldose-1-epimerase (EC 5.1.3.3), no gene assigned.
- H2O + Brachiose → 2 D-Glucose in the cytosol. Isomaltose 6-alpha-D-glucanohydrolase (EC 3.2.1.10), no gene assigned.
- H2O + N-Acetyl-O-acetylneuraminate → Acetate + H+ + Neu5Ac in the cytosol. N-Acyl-O-acetylneuraminate O-acetylesterase (EC 3.1.1.53), no gene assigned.
- H2O + Pyrimidine 5'-nucleotide → 3 H+ + ribose-5-phosphate + Pyrimidine in the cytosol. Pyrimidine-5'-nucleotide phosphoribo(deoxyribo)hydrolase (EC 3.2.2.10), no gene assigned.
- Phosphate + N-D-Ribosylpyrimidine ⇌ Pyrimidine + Ribose 1-phosphate in the cytosol. Pyrimidine-nucleoside:orthophosphate alpha-D-ribosyltransferase (EC 2.4.2.2), no gene assigned.
- Phosphate + H+ + Nebularine ⇌ Purine + Ribose 1-phosphate in the cytosol. Purine nucleoside:orthophosphate ribosyltransferase (EC 2.4.2.1), no gene assigned.
- ATP + Streptomycin → PPi + 3''-Adenylylstreptomycin in the cytosol. ATP:streptomycin 3''-adenylyltransferase (EC 2.7.7.47), no gene assigned.
- NADPH + H+ + 5-Dehydroshikimate → NADP + Shikimate in the cytosol. Shikimate:NADP+ 5-oxidoreductase (EC 1.1.1.25), no gene assigned.
- H2O + NG,NG-Dimethyl-L-arginine → Citrulline + (CH3)2NH in the cytosol. NG,NG-Dimethyl-L-arginine dimethylamidohydrolase (EC 3.5.3.18), no gene assigned.
- NADH + H+ + Cyclopentanone → NAD + Cyclopentanol in the cytosol. Cyclopentanol:NAD+ oxidoreductase (EC 1.1.1.163), no gene assigned.
- H2O + 3-Lysolecithin → Carboxylic acid + H+ + Glycerophosphocholine in the cytosol. 2-Acyl-sn-glycero-3-phosphocholine acylhydrolase (EC 3.1.1.5), no gene assigned.
- H2O + Oleate → (R)-10-Hydroxystearate in the cytosol. (R)-10-Hydroxystearate 10-hydro-lyase (EC 4.2.1.53), no gene assigned.
- H2O + D-O-Phosphoserine → Phosphate + H+ + D-Serine in the cytosol. D-O-Phosphoserine phosphohydrolase (EC 3.1.3.3), no gene assigned.
- dTDPglucose ⇌ dTDP-galactose in the cytosol. dTDPglucose 4-epimerase (EC 5.1.3.2), no gene assigned.
- 2-Oxo-3-hydroxyisovalerate → ALCTT in the cytosol. 2-Acetolactate methylmutase (EC 5.4.99.3, 1.1.1.86), no gene assigned.
- H+ + ALCTT ⇌ CO2 + ACTN in the cytosol. 2-Acetolactate carboxy-lyase (EC 4.1.1.5), no gene assigned.
- H2O + 3'-Ribonucleotide → Phosphate + H+ + Ribonucleoside in the cytosol. 3'-Ribonucleotide phosphohydrolase (EC 3.1.3.6), no gene assigned.
- (2R,3S)-2,3-Dimethylmalate ⇌ H2O + Dimethylmaleic acid in the cytosol. (2R,3S)-2,3-dimethylmalate hydro-lyase (dimethylmaleate-forming) (EC 4.2.1.85), no gene assigned.
- NADPH + H+ + Palmitoylglycerone phosphate → NADP + 1-Palmitoylglycerol 3-phosphate in the cytosol. 1-Palmitoylglycerol-3-phosphate:NADP+ oxidoreductase (EC 1.1.1.101), no gene assigned.
- H2O + 2',3'-Cyclic nucleotide → Nucleoside 3'-phosphate in the cytosol. Nucleoside-2',3'-cyclic-phosphate 3'-nucleotidohydrolase (EC 3.1.4.16), no gene assigned.
- H2O + Galactosylglycerol → Glycerol + Galactose in the cytosol. Galactosylglycerol galactohydrolase (EC 3.2.1.23), no gene assigned.
- NAD + (S,S)-2,3-Butanediol ⇌ NADH + H+ + (S)-Acetoin in the cytosol. (S,S)-Butane-2,3-diol:NAD+ oxidoreductase (EC 1.1.1.76), no gene assigned.
- H2O + Digalactosylceramide → Galactose + Cerebroside in the cytosol. Digalactosylceramide galactohydrolase (EC 3.2.1.22), no gene assigned.
- H2O + N-Acetylmuramoyl-Ala ⇌ L-Alanine + N-Acetyl-D-muramoate in the cytosol. N-Acetylmuramoyl-Ala amidohydrolase (EC 3.5.1.28), no gene assigned.
- H2O + N-Acetylmuramoyl-Ala ⇌ L-Alanine + N-Acetylmuramate in the cytosol. N-Acetylmuramoyl-Ala amidohydrolase (EC 3.5.1.28), no gene assigned.
- Succinylbenzoyl-CoA → CoA + 1-4-Dihydroxy-2-naphthoate in the cytosol. O-Succinylbenzoyl-CoA 1,4-dihydroxy-2-naphthoate-lyase (EC 4.1.3.36), no gene assigned.
- H2O + Globoside → N-Acetyl-D-chondrosamine + Trihexosylceramide in the cytosol. Trihexosylceramide N-acetylhexosaminohydrolase (EC 3.2.1.52), no gene assigned.
- 3-Phospho-D-erythronate ⇌ H2O + Phosphoenol-4-deoxy-3-tetrulosonate in the cytosol. 3-Phospho-D-erythronate hydro-lyase (EC 4.2.1.11), no gene assigned.
- NADP + Phosphate + L-Glutamate1-semialdehyde ⇌ NADPH + L-Glutamyl 1-phosphate in the cytosol. (S)-4-Amino-5-oxopentanoate:NADP+ 5-oxidoreductase (EC 1.2.1.41), no gene assigned.
- H2O + Glycoprotein N-acetyl-D-glucosaminyl-phospho-D-mannose → N-Acetyl-D-glucosamine + Glycoprotein phospho-D-mannose in the cytosol. Glycoprotein-N-acetyl-D-glucosaminyl-phospho-D-mannose (EC 3.1.4.45), no gene assigned.
- H2O + Glycodeoxycholate ⇌ Glycine + Deoxycholate in the cytosol. Glycodeoxycholate amidohydrolase (EC 3.5.1.24), no gene assigned.
- H2O + L-Prolinylglycine ⇌ Glycine + L-Proline in the cytosol. aminopeptidase (pro-gly) (EC 3.4.11.2), no gene assigned.
- L-Proline + Ubiquinone-8 → H+ + 1-Pyrroline-5-carboxylate + Ubiquinol-8 in the cytosol. proline oxidase (EC 1.5.1.2), no gene assigned.
- H2O + Taurodeoxycholate ⇌ Taurine + Deoxycholate in the cytosol. Taurodeoxycholate amidohydrolase (EC 3.5.1.24), no gene assigned.
- H2O + 1-Alkenylglycerophosphocholine → H+ + Glycerophosphocholine + Alkenate in the cytosol. 1-(1-Alkenyl)-sn-glycero-3-phosphocholine acylhydrolase (EC 3.1.1.5), no gene assigned.
- UDP-galactose + N-Acetyllactosamine ⇌ UDP + alpha-D-Galactosyl-1,3-beta-D-galactosyl-1,4-N-acetyl-D-glucosamine in the cytosol. UDPgalactose:beta-D-galactosyl-1,4-N-acetyl-D-glucosamine (EC 2.4.1.87), no gene assigned.
- UDP-galactose + beta-D-Galactosyl-beta-1,4-N-acetyl-D-glucosaminylglycopeptide ⇌ UDP + alpha-D-Galactosyl-1,3-D-galactosylbeta-1,4-N-acetyglucosaminyl- glycopeptide in the cytosol. UDPgalactose:beta-D-galactosyl-beta-1,4-N-acetyl-D-glucosaminyl- (EC 2.4.1.87), no gene assigned.
- H2O + ATP + Selenomethionine ⇌ Phosphate + PPi + Se-Adenosylselenomethionine in the cytosol. ATP:L-methione S-adenosyltransferase (EC 2.5.1.6), no gene assigned.
- NADPH + H+ + GDP-4-oxo-L-rhamnose → NADP + GDP-L-rhamnose in the cytosol. dTDP-6-deoxy-L-mannose:NADP+ 4-oxidoreductase (EC 1.1.1.133), no gene assigned.
- NAD + 5beta-Cholestane-3alpha,7alpha,26-triol ⇌ NADH + H+ + 3alpha,7alpha-Dihydroxy-5beta-cholestan-26-al in the cytosol. rxn03282 (EC 1.1.1.1), no gene assigned.
- ATP + NH3 + Undecaprenyl-diphospho-N-acetylmuramoyl--N-acetylglucosamine-L-ala-D-glu-meso-2-6-diaminopimeloyl-D-ala-D-ala → ADP + Phosphate + H+ + Undecaprenyl-diphospho-N-acetylmuramoyl-(N-acetylglucosamine)-L-alanyl-D-glutaminyl-meso-2,6-diaminopimeloyl-D-alanyl-D-alanine in the cytosol. Undecaprenyl-diphospho-N-acetylmuramoyl-(N-acetylglucosamine)- (EC 6.3.1.2), no gene assigned.
- H2O + GA1 → Galactose + GA2 in the cytosol. Gal-beta1->3GalNAc-beta1->4Gal-beta1->4Glc-beta1->1'Cer (EC 3.2.1.23), no gene assigned.
- H2O + GA2 → N-Acetyl-D-chondrosamine + LacCer in the cytosol. beta-D-Galactosyl-1,4-beta-D-glucosylceramide (EC 3.2.1.52), no gene assigned.
- H2O + GQ1 → Neu5Ac + GT1b in the cytosol. Acylneuraminyl hydrolase (EC 3.2.1.18), no gene assigned.
- H2O + GT1b → Neu5Ac + GD1b in the cytosol. rxn03467 (EC 3.2.1.18), no gene assigned.
- trans-3-Chloro-2-propene-1-ol → 2 H+ + 3-Chloroallyl aldehyde in the cytosol. rxn03548 (EC 1.1.1.1), no gene assigned.
- cis-3-Chloro-2-propene-1-ol → 2 H+ + 3-Chloroallyl aldehyde in the cytosol. rxn03549 (EC 1.1.1.1), no gene assigned.
- H2O + 2-Hydroxy-5-methyl-cis,cis-muconic semialdehyde → Formate + H+ + 2-Oxohex-trans-4-enoate in the cytosol. 2-Hydroxy-5-methyl-cis,cis-muconic semialdehyde formylhydrolase (EC 3.7.1.9), no gene assigned.
- H2O + Formyl-L-methionyl peptide ⇌ Formate + H+ + Methionyl peptide in the cytosol. Formyl-L-methionyl peptide amidohydrolase (EC 3.5.1.88), no gene assigned.
- Isopentenyldiphosphate + all-trans-Hexaprenyl diphosphate → PPi + all-trans-Heptaprenyl diphosphate in the cytosol. trans-hexaprenyltranstransferase (EC 2.5.1.30), no gene assigned.
- Isopentenyldiphosphate + all-trans-Heptaprenyl diphosphate → PPi + Farnesylfarnesylgeraniol in the cytosol. rxn12008 (EC 2.5.1.-), no gene assigned.
- Isopentenyldiphosphate + Farnesylfarnesylgeraniol → PPi + Solanesyl diphosphate in the cytosol. (E)-octaprenyl-diphosphate:isopentenyl-diphosphate (EC 2.5.1.11), no gene assigned.
- Isopentenyldiphosphate + Solanesyl diphosphate → PPi + all trans Decaprenyl diphosphate in the cytosol. (E)-nonaprenyl-diphosphate:isopentenyl-diphosphatenonaprenyltranstransferase (EC 2.5.1.-), no gene assigned.
- Isopentenyldiphosphate + all trans Decaprenyl diphosphate → PPi + Bactoprenyl diphosphate in the cytosol. di-trans,poly-cis-decaprenyl-diphosphate:isopentenyl-diphosphate (EC 2.5.1.31), no gene assigned.
- Undecaprenyl-diphospho-N-acetylmuramoyl--N-acetylglucosamine-L-ala-D-glu-meso-2-6-diaminopimeloyl-D-ala-D-ala + two linked disacharide pentapeptide murein units (uncrosslinked, middle of chain) ⇌ Bactoprenyl diphosphate + three linked disacharide pentapeptide murein units (uncrosslinked, middle of chain) in the cytosol. murein polymerizing transglycosylase 2 (three linked units), no gene assigned.
- three linked disacharide pentapeptide murein units (uncrosslinked, middle of chain) ⇌ 2 D-Alanine + three disacharide linked murein units (pentapeptide crosslinked tetrapeptide (A2pm->D-ala) tetrapeptide corsslinked tetrapeptide (A2pm->D-ala)) (middle of chain) in the cytosol. murein crosslinking transpeptidase 1A:(A2pm->D-ala) (periplasm), no gene assigned.
- H2O + O2 + D-Alanine → NH3 + Pyruvate + H2O2 in the cytosol. D-alanine:oxygen oxidoreductase (deaminating) (EC 1.4.3.3, 1.4.3.19), no gene assigned.
- H2O + two disacharide linked murein units, pentapeptide crosslinked tetrapeptide (A2pm->D-ala) (middle of chain) ⇌ D-Alanine + two disacharide linked murein units, tetrapeptide corsslinked tetrapeptide (A2pm->D-ala) (middle of chain) in the cytosol. murein D,D-carboxypeptidase (murein5px4p) (periplasm) (EC 3.4.16.4), no gene assigned.
- H2O + three disacharide linked murein units (pentapeptide crosslinked tetrapeptide (A2pm->D-ala) tetrapeptide corsslinked tetrapeptide (A2pm->D-ala)) (middle of chain) ⇌ D-Alanine + three disacharide linked murein units (tetrapeptide crosslinked tetrapeptide (A2pm->D-ala) & tetrapeptide corsslinked tetrapeptide (A2pm->D-ala)) (middle of chain) in the cytosol. murein D,D-carboxypeptidase (murein5px4px4p) (periplasm) (EC 3.4.16.4), no gene assigned.
- H2O + two linked disacharide pentapeptide murein units (uncrosslinked, middle of chain) ⇌ D-Alanine + two linked disacharide pentapeptide and tetrapeptide murein units (uncrosslinked, middle of chain) in the cytosol. murein D,D-carboxypeptidase (murein5p5p) (periplasm) (EC 3.4.16.4), no gene assigned.
- H2O + two linked disacharide pentapeptide and tetrapeptide murein units (uncrosslinked, middle of chain) ⇌ D-Alanine + two linked disacharide tetrapeptide murein units (uncrosslinked, middle of chain) in the cytosol. murein D,D-carboxypeptidase (murein5p4p) (periplasm) (EC 3.4.16.4), no gene assigned.
- H2O + two linked disacharide pentapeptide and tripeptide murein units (uncrosslinked, middle of chain) ⇌ D-Alanine + two linked disacharide tetrapeptide and tripeptide murein units (uncrosslinked, middle of chain) in the cytosol. murein D,D-carboxypeptidase (murein5p3p) (periplasm) (EC 3.4.16.4), no gene assigned.
- H2O + two linked disacharide tetrapeptide murein units (uncrosslinked, middle of chain) ⇌ D-Alanine + two linked disacharide tetrapeptide and tripeptide murein units (uncrosslinked, middle of chain) in the cytosol. murein L,D-carboxypeptidase (murein4p4p) (periplasm) (EC 3.4.17.13), no gene assigned.
- H2O + two linked disacharide tetrapeptide and tripeptide murein units (uncrosslinked, middle of chain) ⇌ D-Alanine + two linked disacharide tripeptide murein units (uncrosslinked, middle of chain) in the cytosol. murein L,D-carboxypeptidase (murein4p3p) (periplasm) (EC 3.4.17.13), no gene assigned.
- 45 ATP + 45 D-Alanine + Prenol-45n teichoic acid → 45 PPi + 45 AMP + Prenol-45n teichoic acid-alanine substituted in the cytosol. D-alanine-poly(phosphoribitol) ligase (EC 6.1.1.13), no gene assigned.
- Prenol-45n teichoic acid-alanine substituted + Peptidoglycan polymer (n-1 subunits) → Undecaprenylphosphate + glycerol teichoic acid (n=45), linked, D-ala substituted in the cytosol. Teichoic acid (D-alanine substituted) export (EC 3.6.3.40), no gene assigned.
- H2O + two disacharide linked murein units, pentapeptide crosslinked tetrapeptide (A2pm->D-ala) (middle of chain) ⇌ two linked disacharide pentapeptide and tetrapeptide murein units (uncrosslinked, middle of chain) in the cytosol. murein D,D-endopeptidase (murein5px4p) (periplasm), no gene assigned.
- NADH + 2 O2 + 2 NO → NAD + H+ + 2 Nitrate in the cytosol. nitric oxide, NAD(P)H2:oxygen oxidoreductase (EC 1.14.12.17), no gene assigned.
- NADPH + 2 O2 + 2 NO → NADP + H+ + 2 Nitrate in the cytosol. nitric oxide, NADPH2:oxygen oxidoreductase (EC 1.14.12.17), no gene assigned.
- NADPH + H+ + Dehydroferreirin ⇌ NADP + Ferreirin in the cytosol. ferreirin:NADP+ oxidoreductase (EC 1.3.1.45), no gene assigned.
- NADPH + H+ + GDP-4-keto-6-L-deoxygalactose → NADP + GDP-L-fucose in the cytosol. rxn04866 (EC 1.1.1.271), no gene assigned.
- NADH + H+ + L-Sorbose → NAD + L-Iditol in the cytosol. L-iditol:NAD+ 2-oxidoreductase (EC 1.1.1.14), no gene assigned.
- H2O + 5'-Ribonucleotide → Phosphate + H+ + Ribonucleoside in the cytosol. 5'-ribonucleotide phosphohydrolase (EC 3.1.3.5), no gene assigned.
- ATP + CoA + H+ + fa1 → PPi + AMP + fa1coa in the cytosol. FACOAL140(ISO) (EC 6.2.1.3), no gene assigned.
- ATP + CoA + H+ + fa4 → PPi + AMP + fa4coa in the cytosol. FACOAL150(anteiso) (EC 6.2.1.3), no gene assigned.
- ATP + CoA + H+ + fa3 → PPi + AMP + fa3coa in the cytosol. FACOAL150(ISO) (EC 6.2.1.3), no gene assigned.
- ATP + CoA + H+ + fa6 → PPi + AMP + fa6coa in the cytosol. FACOAL160(ISO) (EC 6.2.1.3), no gene assigned.
- ATP + CoA + H+ + fa12 → PPi + AMP + fa12coa in the cytosol. FACOAL170(anteiso) (EC 6.2.1.3), no gene assigned.
- ATP + CoA + H+ + fa11 → PPi + AMP + fa11coa in the cytosol. FACOAL170(ISO) (EC 6.2.1.3), no gene assigned.
- H2O + Acyl-CoA → CoA + Carboxylic acid + H+ in the cytosol. Acyl-CoA hydrolase (EC 3.1.2.18, 3.1.2.19, 3.1.2.20), no gene assigned.
- H2O + Acyl phosphate → Phosphate + Carboxylic acid + 2 H+ in the cytosol. Acyl phosphate phosphohydrolase (EC 3.6.1.7), no gene assigned.
- NADH + H+ + Ketone → NAD + Secondary alcohol in the cytosol. Secondary_alcohol:NAD+ oxidoreductase (EC 1.1.1.1), no gene assigned.
- H2O + Phosphate monoester → Phosphate + Alcohol + H+ in the cytosol. Orthophosphoric-monoester phosphohydrolase (alkaline optimum) (EC 3.1.3.1, 3.1.3.2), no gene assigned.
- 2 S-Adenosyl-L-methionine + S + Dethiobiotin → 2 L-Methionine + BIOT + 2 5'-Deoxyadenosine in the cytosol. Dethiobiotin:sulfur sulfurtransferase (EC 2.8.1.6), no gene assigned.
- S-Adenosyl-L-methionine + Dihydroflavodoxin + [Formate C-acetyltransferase]-glycine ⇌ L-Methionine + 5'-Deoxyadenosine + Flavodoxin semiquinone + [Formate C-acetyltransferase]-glycin-2-yl radical in the cytosol. Formate acetyltransferase-glycine (EC 1.97.1.4), no gene assigned.
- 2 NADH + H+ + L-Histidine → H2O + 2 NAD + L-Histidinal in the cytosol. L-Histidinal:NAD+ oxidoreductase (EC 1.1.1.23), no gene assigned.
- 2 H2O + Lecithin → 2 Carboxylic acid + 2 H+ + Glycerophosphocholine in the cytosol. 2-Lysophosphatidylcholine acylhydrolase (EC 3.1.1.5), no gene assigned.
- H2O + O2 + H+ + D-Amino acid → NH3 + H2O2 + 2-Oxo acid in the cytosol. D-Amino-acid:oxygen oxidoreductase (deaminating) (EC 1.4.3.3), no gene assigned.
- NADH + NH3 + 2-Oxo acid → H2O + NAD + alpha-Amino acid in the cytosol. rxn05778 (EC 1.4.1.1, 1.4.1.2, 1.4.1.3, 1.4.1.4, 1.4.1.5, 1.4.1.7, 1.4.1.8, 1.4.1.9, 1.4.1.10, 1.4.1.12, 1.4.1.15, 1.4.1.19, 1.4.1.20), no gene assigned.
- H2O + O2 + H+ + alpha-Amino acid → NH3 + H2O2 + 2-Oxo acid in the cytosol. rxn07053 (EC 1.4.3.1, 1.4.3.2, 1.4.3.3, 1.4.3.7, 1.4.3.11), no gene assigned.
- NADPH + NH3 + 2-Oxo acid → H2O + NADP + alpha-Amino acid in the cytosol. rxn05779 (EC 1.4.1.1, 1.4.1.2, 1.4.1.3, 1.4.1.4, 1.4.1.5, 1.4.1.7, 1.4.1.8, 1.4.1.9, 1.4.1.10, 1.4.1.12, 1.4.1.15, 1.4.1.19, 1.4.1.20), no gene assigned.
- H2O + Triglyceride → Carboxylic acid + H+ + 1,2-Diacyl-sn-glycerol in the cytosol. triacylglycerol acylhydrolase (EC 3.1.1.3, 3.1.1.34, 3.1.1.79), no gene assigned.
- H2O + 1,2-Diacyl-sn-glycerol → Carboxylic acid + H+ + 2-Glyceride in the cytosol. 1,2-Diacyl-sn-glycerol acylhydrolase (EC 3.1.1.3), no gene assigned.
- NADH + H+ + trans-2,3-Dehydroacyl-[acyl-carrier protein] → NAD + Acyl-[acyl-carrier protein] in the cytosol. acyl-[acyl-carrier-protein]:NAD+ oxidoreductase (EC 1.3.1.9), no gene assigned.
- NADPH + H+ + trans-2,3-Dehydroacyl-[acyl-carrier protein] → NADP + Acyl-[acyl-carrier protein] in the cytosol. Acyl-[acyl-carrier protein]:NADP+ oxidoreductase (A-specific) (EC 1.3.1.10, 1.3.1.39), no gene assigned.
- NADH + H+ + Q → NAD + QH2 in the cytosol. NADH:ubiquinone oxidoreductase (EC 1.6.5.3), no gene assigned.
- H2O + Haloacetate ⇌ H+ + Glycolate + Halide in the cytosol. Haloacetate halidohydrolase (EC 3.8.1.3), no gene assigned.
- H2O + 1-Haloalkane ⇌ H+ + 1-Alcohol + Halide in the cytosol. 1-Haloalkane halidohydrolase (EC 3.8.1.5), no gene assigned.
- H2O + (S)-2-Haloacid ⇌ 2 H+ + Halide + (R)-2-Hydroxyacid in the cytosol. (S)-2-haloacid halidohydrolase (EC 3.8.1.2, 3.8.1.10), no gene assigned.
- H2O + Protein glutamine → NH3 + Protein glutamate in the cytosol. Protein glutamine amidohydrolase (EC 3.5.1.44), no gene assigned.
- ATP + N-Acyl-D-mannosamine → ADP + N-Acyl-D-mannosamine 6-phosphate in the cytosol. ATP:N-acyl-D-mannosamine 6-phosphotransferase (EC 2.7.1.60), no gene assigned.
- UDP-galactose + beta-D-Galactosyl-1,4-N-acetyl-D-glucosaminyl-R ⇌ UDP + alpha-D-Galactosyl-1,3-beta-D-galactosyl-1,4-N-acetyl-D- glucosaminyl-R in the cytosol. UDPgalactose:beta-D-galactosyl-1,4-N-acetyl-D-glucosaminide (EC 2.4.1.87), no gene assigned.
- S-Adenosyl-L-methionine + DNA adenine → S-Adenosyl-homocysteine + H+ + DNA 6-methylaminopurine in the cytosol. rxn06285 (EC 2.1.1.72), no gene assigned.
- S-Adenosyl-L-methionine + DNA cytosine → S-Adenosyl-homocysteine + H+ + DNA N4-methylcytosine in the cytosol. S-Adenosyl-L-methionine:DNA-cytosine N-methyltransferase (EC 2.1.1.113), no gene assigned.
- tRNA uridine → tRNA pseudouridine in the cytosol. tRNA-uridine uracilmutase (EC 5.4.99.12), no gene assigned.
- H2O + alpha-L-Fucoside → Alcohol + L-Fucose in the cytosol. alpha-L-fucoside fucohydrolase (EC 3.2.1.51), no gene assigned.
- (R)-3-Hydroxyacyl-CoA ⇌ H2O + cis-2,3-Dehydroacyl-CoA in the cytosol. (3R)-3-Hydroxyacyl-CoA hydro-lyase (EC 4.2.1.17), no gene assigned.
- H2O + 6-Phospho-beta-D-galactoside → Alcohol + 6-Phospho-D-galactose in the cytosol. 6-Phospho-beta-D-galactoside 6-phosphogalactohydrolase (EC 3.2.1.85), no gene assigned.
- S-Adenosyl-L-methionine + Phospholipid olefinic fatty acid → S-Adenosyl-homocysteine + H+ + Phospholipid cyclopropane fatty acid in the cytosol. S-Adenosyl-L-methionine:unsaturated-phospholipid methyltransferase (EC 2.1.1.79), no gene assigned.
- H2O + ADP-D-ribosyl-[dinitrogen reductase] ⇌ ADP-D-ribose + [Dinitrogen reductase] in the cytosol. ADP-D-ribosyl-[dinitrogen reductase] ADPribosylhydrolase (EC 3.2.2.24), no gene assigned.
- H2O + GM3 → Neu5Ac + LacCer in the cytosol. rxn06394 (EC 3.2.1.18), no gene assigned.
- Base Q + tRNA guanine → H+ + Guanine + tRNA queuine in the cytosol. tRNA-guanine:queuine tRNA-ribosyltransferase (EC 2.4.2.29), no gene assigned.
- H2O + Monoamide of a dicarboxylic acid → NH3 + Dicarboxylate in the cytosol. Monoamide of a dicarboxylic acid amidohydrolase (EC 3.5.1.3), no gene assigned.
- UDP-glucose + (Glycerophosphate)n ⇌ UDP + alpha-D-Glucosylpoly(glycerol phosphate) in the cytosol. UDPglucose:poly(glycerol-phosphate) alpha-D-glucosyltransferase (EC 2.4.1.52), no gene assigned.
- H2O + S-(2-Hydroxyacyl)glutathione → GSH + 2-Hydroxy carboxylate in the cytosol. S-(2-Hydroxyacyl)glutathione hydrolase (EC 3.1.2.6), no gene assigned.
- 2 GSH + 2 H+ + Arsenate ⇌ H2O + Oxidized glutathione + Arsenite in the cytosol. arsenate reductase (EC 1.20.4.1), no gene assigned.
- H2O + N-Substituted aminoacyl-tRNA → H+ + tRNA + N-Substituted amino acid in the cytosol. Aminoacyl-tRNA aminoacylhydrolase (EC 3.1.1.29), no gene assigned.
- H2O + DGDG → Galactose + MGDG in the cytosol. Digalactosyl-diacylglycerol galactohydrolase (EC 3.2.1.22), no gene assigned.
- H2O + GD1a → Neu5Ac + GM1 in the cytosol. rxn06760 (EC 3.2.1.18), no gene assigned.
- H2O + GM1 → Galactose + GM2 in the cytosol. D-Galactosyl-N-acetyl-D-galactosaminyl-(N-acetylneuraminyl)-D- (EC 3.2.1.23), no gene assigned.
- H2O + GM2 → Neu5Ac + GA2 in the cytosol. rxn06752 (EC 3.2.1.18), no gene assigned.
- H2O + Cyanoglycoside → D-Glucose + Cyanohydrin in the cytosol. Cyanoglycoside glucohydrolase (EC 3.2.1.21), no gene assigned.
- cis-3-Chloro-2-propene-1-ol → 2 H+ + cis-3-Chloroallyl aldehyde in the cytosol. rxn06889 (EC 1.1.1.1), no gene assigned.
- 2 H+ + O2- + Reduced rubredoxin ⇌ H2O2 + Oxidized rubredoxin in the cytosol. rubredoxin:superoxide oxidoreductase (EC 1.15.1.2), no gene assigned.
- H2O + H+ + N-Carbamoyl-L-amino acid ⇌ CO2 + NH3 + L-Amino acid in the cytosol. N-carbamoyl-L-amino acid amidohydrolase (EC 3.5.1.87), no gene assigned.
- H2O + Amide → NH3 + Carboxylic acid in the cytosol. rxn07056 (EC 3.5.1.1, 3.5.1.2, 3.5.1.3, 3.5.1.4, 3.5.1.5, 3.5.1.6, 3.5.1.12, 3.5.1.19, 3.5.1.20, 3.5.1.29, 3.5.1.30, 3.5.1.35, 3.5.1.38, 3.5.1.42, 3.5.1.43, 3.5.1.44), no gene assigned.
- NH3 + Amide → H2O + H+ + Amidines in the cytosol. rxn07059 (EC 3.5.3.5, 3.5.3.6, 3.5.3.9, 3.5.3.12, 3.5.3.13), no gene assigned.
- NADH + H+ + Chinone → NAD + Quinol in the cytosol. NADH:quinone oxidoreductase (EC 1.6.5.2), no gene assigned.
- 2 GTP ⇌ 2 PPi + cdiGMP in the cytosol. rxn07846 (EC 4.6.1.-), no gene assigned.
- NADPH + H+ + 3-oxo-cis-dodec-5-enoyl-[acyl-carrier protein] → NADP + (R)-3-hydroxy-cis-dodec-5-enoyl-[acyl-carrier protein] in the cytosol. 3-oxoacyl-[acyl-carrier-protein] reductase (n-C12:1) (EC 1.1.1.100), no gene assigned.
- NADPH + H+ + 3-oxo-cis-myristol-7-eoyl-[acyl-carrier protein] → NADP + (R)-3-hydroxy-cis-myristol-7-eoyl-[acyl-carrier protein] in the cytosol. 3-oxoacyl-[acyl-carrier-protein] reductase (n-C14:1) (EC 1.1.1.100), no gene assigned.
- NADPH + H+ + 3-oxo-cis-palm-9-eoyl-[acyl-carrier protein] → NADP + (R)-3-hydroxy-cis-palm-9-eoyl-[acyl-carrier protein] in the cytosol. 3-oxoacyl-[acyl-carrier-protein] reductase (n-C16:1) (EC 1.1.1.100), no gene assigned.